One subsystem of 39485.0 (lanl/friendlyNets), a genome-scale metabolic model of Lachnospira eligens: 6 reactions and 5 genes.
The model file names no subsystems; reactions are grouped by the subsystem or pathway that their identifiers have in BiGG, VMH, KEGG or MetaCyc, so a group may be only a fragment of its pathway.

1. ATP:pyridoxal 5'-phosphotransferase, EC 2.7.1.35
   Pyridoxal + ATP -> Pyridoxal phosphate + ADP + H+  (cytosol)
   Genes: UEA98574.1

2. O-Phospho-4-hydroxy-L-threonine phospho-lyase (adding water), EC 4.2.3.1
   4-(Phosphonooxy)-threonine + H2O -> 4-Hydroxy-L-threonine + Phosphate  (cytosol)
   Genes: UEA98566.1

3. ATP:pyridoxine 5'-phosphotransferase, EC 2.7.1.-, 2.7.1.35
   Pyridoxol + ATP -> Pyridoxine phosphate + ADP + H+  (cytosol)
   Genes: UEA98574.1

4. ATP:pyridoxal 5'-phosphotransferase, EC 2.7.1.35
   PM + ATP -> Pyridoxamine phosphate + ADP + H+  (cytosol)
   Genes: UEA98574.1

5. Pyridoxal 5-phosphate synthase
   L-Glutamine + Glyceraldehyde3-phosphate + D-Ribulose5-phosphate -> 3 H2O + Phosphate + Pyridoxal phosphate + L-Glutamate + H+  (cytosol)
   Genes: UEA96443.1 or UEA96442.1

6. O-Phospho-4-hydroxy-L-threonine:2-oxoglutarate aminotransferase, EC 2.6.1.52
   2-Oxoglutarate + 4-(Phosphonooxy)-threonine <-> 2-Oxo-3-hydroxy-4-phosphobutanoate + L-Glutamate  (cytosol)
   Genes: UEA97266.1

Subsystem: Vitamin B6 metabolism